Organism: Mitsuokella multacida DSM 20544
Category: Metabolite Pathway / Metabolic
Propagated by homology from SMP0001046

Description:
Phospholipids are membrane components in E. coli. The major phospholipids of E. coli are phosphatidylethanolamine, phosphatidylglycerol, and cardiolipin. All phospholipids contain sn-glycerol-3-phosphate esterified with fatty acids at the sn-1 and sn-2 positions. The reaction starts from a glycerone phosphate (dihydroxyacetone phosphate) produced in glycolysis. The glycerone phosphate is transformed into an sn-glycerol 3-phosphate (glycerol 3 phosphate) by NADPH-driven glycerol-3-phosphate dehydrogenase. sn-Glycerol 3-phosphate is transformed to a 1-acyl-sn-glycerol 3-phosphate (lysophosphatidic acid). This can be achieved by an sn-glycerol-3-phosphate acyltransferase that interacts either with a long-chain acyl-CoA or with an acyl-[acp]. The 1-acyl-sn-glycerol 3-phosphate is transformed into a 1,2-diacyl-sn-glycerol 3-phosphate (phosphatidic acid) through a 1-acylglycerol-3-phosphate O-acyltransferase. This compound is then converted into a CPD-diacylglycerol through a CTP phosphatidate cytididyltransferase. CPD-diacylglycerol can be transformed either into an L-1-phosphatidylserine or an L-1-phosphatidylglycerol-phosphate through a phosphatidylserine synthase or a phosphatidylglycerophosphate synthase, respectively. The L-1-phosphatidylserine transforms into L-1-phosphatidylethanolamine through a phosphatidylserine decarboxylase. On the other hand, L-1-phosphatidylglycerol-phosphate gets transformed into an L-1-phosphatidyl-glycerol through a phosphatidylglycerophosphatase. These 2 products combine to produce a cardiolipin and an ethanolamine. The L-1 phosphatidyl-glycerol can also interact with cardiolipin synthase resulting in a glycerol and a cardiolipin.

Proteins:
Glycerol-3-phosphate dehydrogenase [NAD(P)+]; 1-acyl-sn-glycerol-3-phosphate acyltransferase; Phosphatidate cytidylyltransferase; D,D-heptose 1,7-bisphosphate phosphatase; Phosphatidylserine decarboxylase proenzyme; tRNA pseudouridine synthase A; Pyruvate dehydrogenase

Genes in the diagram:
MITSMUL_03830, MITSMUL_03322

Metabolites:
9,10-Methylenetetradecanoyl-CoA; acyl-[acp] ; a holo-[acyl-carrier protein]; Carbon dioxide; CDP-DG(14:0/15:0cycw5); CDP-DG(17:0cycw7/14:0); CL(14:0/15:0cycw5/17:0cycw7/14:0); Coenzyme A; Cytidine monophosphate; Cytidine triphosphate; Dihydroxyacetone phosphate; Ethanolamine; Glycerol; Glycerol 3-phosphate; Hydrogen Ion; L-Serine; LysoPA(14:0/0:0); NADP; NADPH; PA(14:0/15:0cycw5); PE(14:0/15:0cycw5); PG(14:0/15:0cycw5); PG(17:0cycw7/14:0); PGP(17:0cycw7/14:0); Phosphate; Protein; PS(14:0/15:0cycw5); Pyrophosphate; Tetradecanoyl-CoA ; Water

Pathway: Phospholipid Biosynthesis CL(14:0/15:0cycw5/17:0cycw7/14:0) (SMP0579735)